One subsystem of 16bestgem Phaeodactylum tricornutum, a genome-scale metabolic model of Phaeodactylum tricornutum: 4 reactions and 20 genes.

- D-glycerate + ATP => H+ + 2-phospho-D-glycerate + ADP in the cytosol. glycerate kinase, encoded by PHATRDRAFT_56499.
- 2-phospho-D-glycerate <=> phosphoenolpyruvate + H2O in the cytosol. plastidic enolase, encoded by (PHATRDRAFT_bd1874 and PHATRDRAFT_bd1572) or (PHATRDRAFT_56468) or (PHATRDRAFT_56468 and PHATRDRAFT_bd1874 and PHATRDRAFT_bd1572) or (PHATRDRAFT_42962).
- H+ + phosphoenolpyruvate + ADP => pyruvate + ATP in the cytosol. pyruvate kinase 1, encoded by (PHATRDRAFT_45997 and PHATRDRAFT_56445 and PHATRDRAFT_27502 and PHATRDRAFT_49098) or (PHATR_33214) or (PHATRDRAFT_56172) or (PHATRDRAFT_22404) or (PHATRDRAFT_49002 and PHATRDRAFT_56172) or (PHATRDRAFT_37459 and PHATRDRAFT_44799) or (PHATRDRAFT_49002) or (PHATRDRAFT_45997 and PHATRDRAFT_56445 and PHATRDRAFT_27502) or (PHATRDRAFT_49098).
- D-glucono-1,5-lactone + H2O => H+ + D-gluconate in the cytosol. D-glucono-1,5-lactone lactonohydrolase, encoded by (PHATRDRAFT_49418 and PHATRDRAFT_49420) or (PHATRDRAFT_37260) or (PHATRDRAFT_46044) or (PHATRDRAFT_49486).

Genes: PHATRDRAFT_bd1874, PHATRDRAFT_bd1572, PHATRDRAFT_56468, PHATRDRAFT_42962, PHATRDRAFT_56499, PHATRDRAFT_49418, PHATRDRAFT_49420, PHATRDRAFT_37260, PHATRDRAFT_46044, PHATRDRAFT_49486, PHATRDRAFT_45997, PHATRDRAFT_56445, PHATRDRAFT_27502, PHATRDRAFT_49098, PHATR_33214, PHATRDRAFT_56172, PHATRDRAFT_22404, PHATRDRAFT_49002, PHATRDRAFT_37459, PHATRDRAFT_44799

Subsystem: Entner-Doudoroff pathway II (non-phosphorylative)